Reactions with no subsystem in Acinetobacter baumannii ATCC 17978 (part 1 of 3)
Subsystem of Acinetobacter baumannii ATCC 17978 (ModelSEED/ProjectNotebooks), a genome-scale metabolic model of Acinetobacter baumannii ATCC 17978. It holds 423 reactions and 258 genes.

reaction | equation | compartment | EC | gene rule | PMID
rxn00950: Cystathionine L-homocysteine-lyase (deaminating) | Cystathionine + H2O => Homocysteine + NH3 + Pyruvate | cytosol | 4.4.1.8 | peg_3189 | -
rxn08291: D-Amino acid dehydrogenase | FAD + D-Alanine + H2O <=> NH3 + FADH2 + Pyruvate | cytosol | 1.4.99.1 | peg_121 or peg_2073 | -
rxn02185: 2-Acetolactate pyruvate-lyase (carboxylating) | ALCTT + TPP <=> 2-Hydroxyethyl-ThPP + Pyruvate | cytosol | 2.2.1.6 | peg_543 and peg_544 | -
rxn03194: (S)-2-Aceto-2-hydroxybutanoate pyruvate-lyase (carboxylating) | 2-Oxobutyrate + 2-Hydroxyethyl-ThPP <=> 2-Aceto-2-hydroxybutanoate + TPP | cytosol | 2.2.1.6 | peg_543 and peg_544 | -
bio00019: Biomass | 0.5 Protein + 9.67867e-06 Pyridoxal phosphate + 1.11557e-05 phosphatidylethanolamine dioctadecanoyl + 6.57722e-06 GMP + 3.77929e-05 Cu2+ + 3.11643e-06 CoA + 6.66933e-06 ACP + 5.20996e-06 5-Methyltetrahydrofolate + 6.10501e-05 K+ + 6.33232e-06 Riboflavin + 5.92698e-06 Anteisoheptadecanoylcardiolipin (B. subtilis) + 4.96032e-06 CTP + 1.49844e-05 core oligosaccharide lipid A + 6.88137e-06 AMP + 5.69995e-06 Stearoylcardiolipin (B. subtilis) + 5.37461e-06 Tetrahydrofolate + 1.15902e-05 Dianteisoheptadecanoylphosphatidylethanolamine + 5.9673e-06 S-Adenosyl-L-methionine + 1.11259e-05 Dianteisoheptadecanoylphosphatidylglycerol + 1.11259e-05 Diisoheptadecanoylphosphatidylglycerol + 1.60875e-05 Spermidine + 1.0725e-05 Phosphatidylglycerol dioctadecanoyl + 40 ATP + 3.27955e-06 Ubiquinone-8 + 4.2517e-05 Fe2+ + 4.329e-05 Mn2+ + 3.21316e-06 NADP + 5.62873e-06 TPP + 4.57875e-06 GTP + 5.92698e-06 Isoheptadecanoylcardiolipin (B. subtilis) + 3.04081e-06 FAD + 3.663e-05 Zn2+ + 5.95238e-05 Ca2+ + 5.39898e-06 GDP + 6.76407e-05 Bactoprenyl diphosphate + 6.80272e-05 Cl- + 1.15902e-05 Diisoheptadecanoylphosphatidylethanolamine + 4.2517e-05 fe3 + 0.05 mRNA + 40 H2O + 1.50789e-06 Calomide + 7.39426e-06 CMP + 5.0551e-06 10-Formyltetrahydrofolate + 3.15338e-05 Peptidoglycan polymer (n subunits) + 0.025 DNA + 4.03551e-05 Co2+ + 9.92063e-05 Mg + 1.35281e-05 PPi + 5.93754e-06 CDP + 3.39167e-06 2-Demethylmenaquinone 8 + 3.32535e-06 Menaquinone 8 + 2.48016e-05 Sulfate + 3.5966e-06 NAD => 1.50789e-06 Cobinamide + 6.66933e-06 apo-ACP + 1.50789e-06 Dimethylbenzimidazole + 3.15338e-05 Peptidoglycan polymer (n-1 subunits) + 40 Phosphate + 40 H+ + 40 ADP + Biomass | cytosol | - | BOF | -
rxn10199: Peptidoglycan subunit synthesis | Peptidoglycan polymer (n-1 subunits) + Undecaprenyl-diphospho-N-acetylmuramoyl--N-acetylglucosamine-L-ala-D-glu-meso-2-6-diaminopimeloyl-D-ala-D-ala <=> Peptidoglycan polymer (n subunits) + Bactoprenyl diphosphate | cytosol | - | peg_3300 or peg_3301 or peg_2394 | -
rxn09997: 4-amino-5-hydroxymethyl-2-methylpyrimidine synthetase | H2O + AIR <=> Phosphate + Toxopyrimidine + 2 H+ + Glycolaldehyde + 0.5 O2 | cytosol | - | peg_265 | -
rxn00558: D-Glucose-6-phosphate ketol-isomerase | D-glucose-6-phosphate <=> D-fructose-6-phosphate | cytosol | 5.3.1.9 | peg_92 | -
rxn08298: diacylglycerol kinase (n-C16:1) | 1,2-Diacyl-sn-glycerol dihexadec-9-enoyl + ATP <=> 1,2-dihexadec-9-enoyl-sn-glycerol 3-phosphate + ADP | cytosol | 2.7.1.107 | peg_2769 | -
rxn09127: Phospholipase A1 (phosphatidate, n-C16:1) (periplasm) | 1,2-dihexadec-9-enoyl-sn-glycerol 3-phosphate + H2O <=> hexadecenoate + H+ + 2-hexadec-9-enoyl-sn-glycerol 3-phosphate | cytosol | 3.1.1.32 | peg_2013 | -
rxn09148: Phospholipase A2 (phosphatidate, n-C16:1) (periplasm) | 1,2-dihexadec-9-enoyl-sn-glycerol 3-phosphate + H2O <=> hexadecenoate + 1-hexadec-9-enoyl-sn-glycerol 3-phosphate + H+ | cytosol | 3.1.1.4 | peg_2013 | -
rxn09134: Phospholipase A1 (phosphatidylethanolamine, n-C16:1) (periplasm) | H2O + phosphatidylethanolamine dihexadec-9enoyl <=> hexadecenoate + 2-Acyl-sn-glycero-3-phosphoethanolamine hexadec-9-enoyl + H+ | cytosol | 3.1.1.32 | peg_2013 | -
rxn09141: Phospholipase A1 (phosphatidylglycerol, n-C16:1) (periplasm) | Phosphatidylglycerol dihexadec-9-enoyl + H2O <=> hexadecenoate + 2-Acyl-sn-glycero-3-phosphoglycerol hexadec-9-enoyl + H+ | cytosol | 3.1.1.32 | peg_2013 | -
rxn09155: Phospholipase A2 (phosphatidylethanolamine, n-C16:1) (periplasm) | H2O + phosphatidylethanolamine dihexadec-9enoyl <=> hexadecenoate + 1-Acyl-sn-glycero-3-phosphoethanolamine hexadec-9-enoyl + H+ | cytosol | 3.1.1.4 | peg_2013 | -
rxn09162: Phospholipase A2 (phosphatidylglycerol, n-C16:1) (periplasm) | Phosphatidylglycerol dihexadec-9-enoyl + H2O <=> hexadecenoate + H+ + 1-Acyl-sn-glycero-3-phosphoglycerol hexadec-9-enoyl | cytosol | 3.1.1.4 | peg_2013 | -
rxn09450: fatty-acid--CoA ligase (hexadecenoate), peroxisomal | hexadecenoate + CoA + H+ + ATP => PPi + Hexadecenoyl-CoA + AMP | cytosol | - | peg_211 or peg_212 or peg_1910 or peg_1429 or peg_402 | -
rxn08821: Lysophospholipase L2 (2-acylglycerophosphotidate, n-C16:1) | H2O + 2-hexadec-9-enoyl-sn-glycerol 3-phosphate <=> hexadecenoate + Glycerol-3-phosphate + H+ | cytosol | 3.1.1.5 | peg_2157 or peg_2211 or peg_2417 | -
rxn08669: Glycerophosphodiester phosphodiesterase (Glycerophosphoglycerol) | Glycerophosphoglycerol + H2O <=> Glycerol + Glycerol-3-phosphate | cytosol | 3.1.4.46 | peg_2767 or peg_2976 | -
rxn09112: Phosphatidylglycerol synthase (n-C16:1) | Glycerol-3-phosphate + CDP-1,2-dihexadec-9-enoylglycerol <=> Phosphatidylglycerophosphate dihexadec-9-enoyl + CMP | cytosol | 2.7.8.5 | peg_320 | -
rxn09105: phosphatidylglycerol phosphate phosphatase (n-C16:1) | Phosphatidylglycerophosphate dihexadec-9-enoyl + H2O => Phosphate + Phosphatidylglycerol dihexadec-9-enoyl + H+ | cytosol | 3.1.3.27 | peg_3498 | -
rxn09111: Phosphatidylglycerol synthase (n-C16:0) | Glycerol-3-phosphate + CDP-1,2-dihexadecanoylglycerol <=> Phosphatidylglycerophosphate dihexadecanoyl + CMP | cytosol | 2.7.8.5 | peg_320 | -
rxn09104: phosphatidylglycerol phosphate phosphatase (n-C16:0) | Phosphatidylglycerophosphate dihexadecanoyl + H2O => Phosphate + H+ + Phosphatidylglycerol dihexadecanoyl | cytosol | 3.1.3.27 | peg_3498 | -
rxn09140: Phospholipase A1 (phosphatidylglycerol, n-C16:0) (periplasm) | H2O + Phosphatidylglycerol dihexadecanoyl <=> Palmitate + 2-Acyl-sn-glycero-3-phosphoglycerol hexadecanoyl + H+ | cytosol | 3.1.1.32 | peg_2013 | -
rxn09126: Phospholipase A1 (phosphatidate, n-C16:0) (periplasm) | H2O + 1,2-dihexadecanoyl-sn-glycerol 3-phosphate <=> Palmitate + 2-hexadecanoyl-sn-glycerol 3-phosphate + H+ | cytosol | 3.1.1.32 | peg_2013 | -
rxn09147: Phospholipase A2 (phosphatidate, n-C16:0) (periplasm) | H2O + 1,2-dihexadecanoyl-sn-glycerol 3-phosphate <=> Palmitate + 1-hexadecanoyl-sn-glycerol 3-phosphate + H+ | cytosol | 3.1.1.4 | peg_2013 | -
rxn09154: Phospholipase A2 (phosphatidylethanolamine, n-C16:0) (periplasm) | H2O + phosphatidylethanolamine dihexadecanoyl <=> Palmitate + 1-Acyl-sn-glycero-3-phosphoethanolamine hexadecanoyl + H+ | cytosol | 3.1.1.4 | peg_2013 | -
rxn09133: Phospholipase A1 (phosphatidylethanolamine, n-C16:0) (periplasm) | H2O + phosphatidylethanolamine dihexadecanoyl <=> Palmitate + 2-Acyl-sn-glycero-3-phosphoethanolamine (n-C16:0) + H+ | cytosol | 3.1.1.32 | peg_2013 | -
rxn09161: Phospholipase A2 (phosphatidylglycerol, n-C16:0) (periplasm) | H2O + Phosphatidylglycerol dihexadecanoyl <=> Palmitate + 1-Acyl-sn-glycero-3-phosphoglycerol hexadecanoyl + H+ | cytosol | 3.1.1.4 | peg_2013 | -
rxn08799: Lysophospholipase L1 (2-acylglycerophosphotidate, n-C16:0) (periplasm) | 1-hexadecanoyl-sn-glycerol 3-phosphate + H2O <=> Palmitate + Glycerol-3-phosphate + H+ | cytosol | 3.1.1.5 | peg_2157 or peg_2211 or peg_2417 | -
rxn09114: Phosphatidylglycerol synthase (n-C18:1) | Glycerol-3-phosphate + CDP-1,2-dioctadec-11-enoylglycerol <=> Phosphatidylglycerophosphate dioctadec-11-enoyl + CMP | cytosol | 2.7.8.5 | peg_320 | -
rxn09107: phosphatidylglycerol phosphate phosphatase (n-C18:1) | Phosphatidylglycerophosphate dioctadec-11-enoyl + H2O => Phosphate + Phosphatidylglycerol dioctadec-11-enoyl + H+ | cytosol | 3.1.3.27 | peg_3498 | -
rxn09143: Phospholipase A1 (phosphatidylglycerol, n-C18:1) (periplasm) | Phosphatidylglycerol dioctadec-11-enoyl + H2O <=> octadecenoate + 2-Acyl-sn-glycero-3-phosphoglycerol octadec-11-enoyl + H+ | cytosol | 3.1.1.32 | peg_2013 | -
rxn09129: Phospholipase A1 (phosphatidate, n-C18:1) (periplasm) | H2O + 1,2-dioctadec-11-enoyl-sn-glycerol 3-phosphate <=> octadecenoate + 2-octadec-11-enoyl-sn-glycerol 3-phosphate + H+ | cytosol | 3.1.1.32 | peg_2013 | -
rxn09150: Phospholipase A2 (phosphatidate, n-C18:1) (periplasm) | H2O + 1,2-dioctadec-11-enoyl-sn-glycerol 3-phosphate <=> octadecenoate + 1-octadec-11-enoyl-sn-glycerol 3-phosphate + H+ | cytosol | 3.1.1.4 | peg_2013 | -
rxn09136: Phospholipase A1 (phosphatidylethanolamine, n-C18:1) (periplasm) | H2O + phosphatidylethanolamine dioctadec-11-enoyl <=> octadecenoate + 2-Acyl-sn-glycero-3-phosphoethanolamine octadec-11-enoyl + H+ | cytosol | 3.1.1.32 | peg_2013 | -
rxn09157: Phospholipase A2 (phosphatidylethanolamine, n-C18:1) (periplasm) | H2O + phosphatidylethanolamine dioctadec-11-enoyl <=> octadecenoate + H+ + L-2-Lysophosphatidylethanolamine | cytosol | 3.1.1.4 | peg_2013 | -
rxn10379: Phospholipase A2 (phosphatidylethanolamine, n-C18:0) (periplasm) | phosphatidylethanolamine dioctadecanoyl + H2O <=> 3 H+ + L-2-Lysophosphatidylethanolamine + ocdca_C18H35O2 | cytosol | - | peg_2013 | -
rxn10378: Phospholipase A2 (phosphatidate, n-C18:0) (periplasm) | 1,2-dioctadecanoyl-sn-glycerol 3-phosphate + H2O <=> 1-octadecanoyl-sn-glycerol 3-phosphate + H+ + ocdca_C18H35O2 | cytosol | - | peg_2013 | -
rxn10377: Phospholipase A1 (phosphatidylglycerol, n-C18:0) (periplasm) | H2O + Phosphatidylglycerol dioctadecanoyl <=> 2-Acyl-sn-glycero-3-phosphoglycerol octadecanoyl + H+ + ocdca_C18H35O2 | cytosol | - | peg_2013 | -
rxn10376: Phospholipase A1 (phosphatidylethanolamine, n-C18:0) (periplasm) | phosphatidylethanolamine dioctadecanoyl + H2O <=> H+ + 2-Acyl-sn-glycero-3-phosphoethanolamine (n-C18:0) + ocdca_C18H35O2 | cytosol | - | peg_2013 | -
rxn10375: Phospholipase A1 (phosphatidate, n-C18:0) (periplasm) | 1,2-dioctadecanoyl-sn-glycerol 3-phosphate + H2O <=> 2-octadecanoyl-sn-glycerol 3-phosphate + H+ + ocdca_C18H35O2 | cytosol | - | peg_2013 | -
rxn10373: Lysophospholipase L2 (2-acylglycerophosphoglycerol, n-C18:0) | 2-Acyl-sn-glycero-3-phosphoglycerol octadecanoyl + H2O <=> Glycerophosphoglycerol + H+ + ocdca_C18H35O2 | cytosol | - | peg_2157 or peg_2211 or peg_2417 | -
rxn10370: Lysophospholipase L1 (2-acylglycerophosphoglycerol, n-C18:0) (periplasm) | H2O + 1-Acyl-sn-glycero-3-phosphoglycerol octadecanoyl <=> Glycerophosphoglycerol + H+ + ocdca_C18H35O2 | cytosol | - | peg_2157 or peg_2211 or peg_2417 | -
rxn08851: Lysophospholipase L2 (2-acylglycerophosphoglycerol, n-C18:1) | H2O + 2-Acyl-sn-glycero-3-phosphoglycerol octadec-11-enoyl <=> octadecenoate + Glycerophosphoglycerol + H+ | cytosol | 3.1.1.5 | peg_2157 or peg_2211 or peg_2417 | -
rxn08850: Lysophospholipase L2 (2-acylglycerophosphoglycerol, n-C18:0) | 2-Acyl-sn-glycero-3-phosphoglycerol octadecanoyl + H2O <=> Glycerophosphoglycerol + H+ + ocdca | cytosol | 3.1.1.5 | peg_2157 or peg_2211 or peg_2417 | -
rxn09128: Phospholipase A1 (phosphatidate, n-C18:0) (periplasm) | 1,2-dioctadecanoyl-sn-glycerol 3-phosphate + H2O <=> 2-octadecanoyl-sn-glycerol 3-phosphate + H+ + ocdca | cytosol | 3.1.1.32 | peg_2013 | -
rxn09149: Phospholipase A2 (phosphatidate, n-C18:0) (periplasm) | 1,2-dioctadecanoyl-sn-glycerol 3-phosphate + H2O <=> 1-octadecanoyl-sn-glycerol 3-phosphate + H+ + ocdca | cytosol | 3.1.1.4 | peg_2013 | -
rxn09135: Phospholipase A1 (phosphatidylethanolamine, n-C18:0) (periplasm) | phosphatidylethanolamine dioctadecanoyl + H2O <=> H+ + ocdca + 2-Acyl-sn-glycero-3-phosphoethanolamine (n-C18:0) | cytosol | 3.1.1.32 | peg_2013 | -
rxn09142: Phospholipase A1 (phosphatidylglycerol, n-C18:0) (periplasm) | H2O + Phosphatidylglycerol dioctadecanoyl <=> 2-Acyl-sn-glycero-3-phosphoglycerol octadecanoyl + H+ + ocdca | cytosol | 3.1.1.32 | peg_2013 | -
rxn09156: Phospholipase A2 (phosphatidylethanolamine, n-C18:0) (periplasm) | phosphatidylethanolamine dioctadecanoyl + H2O <=> 3 H+ + ocdca + L-2-Lysophosphatidylethanolamine | cytosol | 3.1.1.4 | peg_2013 | -
rxn09163: Phospholipase A2 (phosphatidylglycerol, n-C18:0) (periplasm) | H2O + Phosphatidylglycerol dioctadecanoyl <=> H+ + ocdca + 1-Acyl-sn-glycero-3-phosphoglycerol octadecanoyl | cytosol | 3.1.1.4 | peg_2013 | -
rxn08822: Lysophospholipase L2 (2-acylglycerophosphotidate, n-C18:0) | 2-octadecanoyl-sn-glycerol 3-phosphate + H2O <=> Glycerol-3-phosphate + H+ + ocdca | cytosol | 3.1.1.5 | peg_2157 or peg_2211 or peg_2417 | -
rxn09113: Phosphatidylglycerol synthase (n-C18:0) | Glycerol-3-phosphate + CDP-1,2-dioctadecanoylglycerol <=> CMP + Phosphatidylglycerophosphate dioctadecanoyl | cytosol | 2.7.8.5 | peg_320 | -
rxn09106: phosphatidylglycerol phosphate phosphatase (n-C18:0) | H2O + Phosphatidylglycerophosphate dioctadecanoyl => Phosphate + Phosphatidylglycerol dioctadecanoyl + H+ | cytosol | 3.1.3.27 | peg_3498 | -
rxn10336: stearoyl-cardiolipin synthase | 2 Phosphatidylglycerol dioctadecanoyl <=> Glycerol + Stearoylcardiolipin (B. subtilis) | cytosol | - | peg_3103 | -
rxn10342: isohexadecanoyl-cardiolipin synthase | 2 Diisohexadecanoylphosphatidylglycerol <=> Glycerol + Isohexadecanoylcardiolipin (B. subtilis) | cytosol | - | peg_3103 | -
rxn10341: anteisopentadecanoyl-cardiolipin synthase | 2 Dianteisopentadecanoylphosphatidylglycerol <=> Anteisopentadecanoylcardiolipin (B. subtilis) + Glycerol | cytosol | - | peg_3103 | -
rxn10340: isopentadecanoyl-cardiolipin synthase | 2 Diisopentadecanoylphosphatidylglycerol <=> Glycerol + Isopentadecanoylcardiolipin (B. subtilis) | cytosol | - | peg_3103 | -
rxn10335: myristoyl-cardiolipin synthase | 2 Phosphatidylglycerol ditetradecanoyl <=> Glycerol + Myristoylcardiolipin (B. subtilis) | cytosol | - | peg_3103 | -
rxn10334: palmitoyl-cardiolipin synthase | 2 Phosphatidylglycerol dihexadecanoyl <=> Glycerol + Palmitoylcardiolipin (B. subtilis) | cytosol | - | peg_3103 | -
rxn10339: isotetradecanoyl-cardiolipin synthase | 2 Diisotetradecanoylphosphatidylglycerol <=> Glycerol + Isotetradecanoylcardiolipin (B. subtilis) | cytosol | - | peg_3103 | -
rxn10338: anteisoheptadecanoyl-cardiolipin synthase | 2 Dianteisoheptadecanoylphosphatidylglycerol <=> Glycerol + Anteisoheptadecanoylcardiolipin (B. subtilis) | cytosol | - | peg_3103 | -
rxn10337: isoheptadecanoyl-cardiolipin synthase | 2 Diisoheptadecanoylphosphatidylglycerol <=> Glycerol + Isoheptadecanoylcardiolipin (B. subtilis) | cytosol | - | peg_3103 | -
rxn10380: Phospholipase A2 (phosphatidylglycerol, n-C18:0) (periplasm) | H2O + Phosphatidylglycerol dioctadecanoyl <=> H+ + 1-Acyl-sn-glycero-3-phosphoglycerol octadecanoyl + ocdca_C18H35O2 | cytosol | - | peg_2013 | -
rxn10372: Lysophospholipase L2 (2-acylglycerophosphoethanolamine, n-C18:0) | H2O + 2-Acyl-sn-glycero-3-phosphoethanolamine (n-C18:0) <=> Glycerophosphoethanolamine + H+ + ocdca_C18H35O2 | cytosol | - | peg_2157 or peg_2211 or peg_2417 | -
rxn08838: Lysophospholipase L2 (2-acylglycerophosphoethanolamine, n-C12:0) | 2-Acyl-sn-glycero-3-phosphoethanolamine dodecanoyl + H2O <=> Glycerophosphoethanolamine + ddca + H+ | cytosol | 3.1.1.5 | peg_2157 or peg_2211 or peg_2417 | -
rxn08839: Lysophospholipase L2 (2-acylglycerophosphoethanolamine, n-C14:0) | 2-Acyl-sn-glycero-3-phosphoethanolamine tetradecanoyl + H2O <=> Myristic acid + Glycerophosphoethanolamine + H+ | cytosol | 3.1.1.5 | peg_2157 or peg_2211 or peg_2417 | -
rxn08841: Lysophospholipase L2 (2-acylglycerophosphoethanolamine, n-C16:0) | H2O + 2-Acyl-sn-glycero-3-phosphoethanolamine (n-C16:0) <=> Palmitate + Glycerophosphoethanolamine + H+ | cytosol | 3.1.1.5 | peg_2157 or peg_2211 or peg_2417 | -
rxn08820: Lysophospholipase L2 (2-acylglycerophosphotidate, n-C16:0) | H2O + 2-hexadecanoyl-sn-glycerol 3-phosphate <=> Palmitate + Glycerol-3-phosphate + H+ | cytosol | 3.1.1.5 | peg_2157 or peg_2211 or peg_2417 | -
rxn10371: Lysophospholipase L2 (2-acylglycerophosphotidate, n-C18:0) | 2-octadecanoyl-sn-glycerol 3-phosphate + H2O <=> Glycerol-3-phosphate + H+ + ocdca_C18H35O2 | cytosol | - | peg_2157 or peg_2211 or peg_2417 | -
rxn10368: Lysophospholipase L1 (2-acylglycerophosphotidate, n-C18:0) (periplasm) | 1-octadecanoyl-sn-glycerol 3-phosphate + H2O <=> Glycerol-3-phosphate + H+ + ocdca_C18H35O2 | cytosol | - | peg_2157 or peg_2211 or peg_2417 | -
rxn09109: Phosphatidylglycerol synthase (n-C14:0) | Glycerol-3-phosphate + CDP-1,2-ditetradecanoylglycerol <=> Phosphatidylglycerophosphate ditetradecanoyl + CMP | cytosol | 2.7.8.5 | peg_320 | -
rxn09102: phosphatidylglycerol phosphate phosphatase (n-C14:0) | Phosphatidylglycerophosphate ditetradecanoyl + H2O => Phosphatidylglycerol ditetradecanoyl + Phosphate + H+ | cytosol | 3.1.3.27 | peg_3498 | -
rxn09138: Phospholipase A1 (phosphatidylglycerol, n-C14:0) (periplasm) | Phosphatidylglycerol ditetradecanoyl + H2O <=> Myristic acid + 2-Acyl-sn-glycero-3-phosphoglycerol tetradecanoyl + H+ | cytosol | 3.1.1.32 | peg_2013 | -
rxn09124: Phospholipase A1 (phosphatidate, n-C14:0) (periplasm) | 1,2-ditetradecanoyl-sn-glycerol 3-phosphate + H2O <=> Myristic acid + 2-tetradecanoyl-sn-glycerol 3-phosphate + H+ | cytosol | 3.1.1.32 | peg_2013 | -
rxn09131: Phospholipase A1 (phosphatidylethanolamine, n-C14:0) (periplasm) | phosphatidylethanolamine ditetradecanoyl + H2O <=> 2-Acyl-sn-glycero-3-phosphoethanolamine tetradecanoyl + Myristic acid + H+ | cytosol | 3.1.1.32 | peg_2013 | -
rxn09145: Phospholipase A2 (phosphatidate, n-C14:0) (periplasm) | 1,2-ditetradecanoyl-sn-glycerol 3-phosphate + H2O <=> Myristic acid + 1-tetradecanoyl-sn-glycerol 3-phosphate + H+ | cytosol | 3.1.1.4 | peg_2013 | -
rxn09152: Phospholipase A2 (phosphatidylethanolamine, n-C14:0) (periplasm) | phosphatidylethanolamine ditetradecanoyl + H2O <=> Myristic acid + 1-Acyl-sn-glycero-3-phosphoethanolamine tetradecanoyl + H+ | cytosol | 3.1.1.4 | peg_2013 | -
rxn09159: Phospholipase A2 (phosphatidylglycerol, n-C14:0) (periplasm) | Phosphatidylglycerol ditetradecanoyl + H2O <=> Myristic acid + H+ + 1-Acyl-sn-glycero-3-phosphoglycerol tetradecanoyl | cytosol | 3.1.1.4 | peg_2013 | -
rxn08797: Lysophospholipase L1 (2-acylglycerophosphotidate, n-C14:0) (periplasm) | 1-tetradecanoyl-sn-glycerol 3-phosphate + H2O <=> Myristic acid + Glycerol-3-phosphate + H+ | cytosol | 3.1.1.5 | peg_2157 or peg_2211 or peg_2417 | -
rxn09108: Phosphatidylglycerol synthase (n-C12:0) | CDP-1,2-didodecanoylglycerol + Glycerol-3-phosphate <=> Phosphatidylglycerophosphate didodecanoyl + CMP | cytosol | 2.7.8.5 | peg_320 | -
rxn09101: phosphatidylglycerol phosphate phosphatase (n-C14:0) | H2O + Phosphatidylglycerophosphate didodecanoyl => Phosphatidylglycerol didodecanoyl + Phosphate + H+ | cytosol | 3.1.3.27 | peg_3498 | -
rxn09137: Phospholipase A1 (phosphatidylglycerol, n-C12:0) (periplasm) | Phosphatidylglycerol didodecanoyl + H2O <=> ddca + 2-Acyl-sn-glycero-3-phosphoglycerol dodecanoyl + H+ | cytosol | 3.1.1.32 | peg_2013 | -
rxn09123: Phospholipase A1 (phosphatidate, n-C12:0) (periplasm) | H2O + 1,2-didodecanoyl-sn-glycerol 3-phosphate <=> ddca + 2-dodecanoyl-sn-glycerol 3-phosphate + H+ | cytosol | 3.1.1.32 | peg_2013 | -
rxn09130: Phospholipase A1 (phosphatidylethanolamine, n-C12:0) (periplasm) | phosphatidylethanolamine didodecanoyl + H2O <=> 2-Acyl-sn-glycero-3-phosphoethanolamine dodecanoyl + ddca + H+ | cytosol | 3.1.1.32 | peg_2013 | -
rxn09144: Phospholipase A2 (phosphatidate, n-C12:0) (periplasm) | H2O + 1,2-didodecanoyl-sn-glycerol 3-phosphate <=> 1-dodecanoyl-sn-glycerol 3-phosphate + ddca + H+ | cytosol | 3.1.1.4 | peg_2013 | -
rxn09151: Phospholipase A2 (phosphatidylethanolamine, n-C12:0) (periplasm) | phosphatidylethanolamine didodecanoyl + H2O <=> ddca + H+ + 1-Acyl-sn-glycero-3-phosphoethanolamine dodecanoyl | cytosol | 3.1.1.4 | peg_2013 | -
rxn09158: Phospholipase A2 (phosphatidylglycerol, n-C12:0) (periplasm) | Phosphatidylglycerol didodecanoyl + H2O <=> 1-Acyl-sn-glycero-3-phosphoglycerol dodecanoyl + ddca + H+ | cytosol | 3.1.1.4 | peg_2013 | -
rxn08796: Lysophospholipase L1 (2-acylglycerophosphotidate, n-C12:0) (periplasm) | 1-dodecanoyl-sn-glycerol 3-phosphate + H2O <=> Glycerol-3-phosphate + ddca + H+ | cytosol | 3.1.1.5 | peg_2157 or peg_2211 or peg_2417 | -
rxn09110: Phosphatidylglycerol synthase (n-C14:1) | Glycerol-3-phosphate + CDP-1,2-ditetradec-7-enoylglycerol <=> Phosphatidylglycerophosphate ditetradec-7-enoyl + CMP | cytosol | 2.7.8.5 | peg_320 | -
rxn09103: phosphatidylglycerol phosphate phosphatase (n-C14:1) | Phosphatidylglycerophosphate ditetradec-7-enoyl + H2O => Phosphate + Phosphatidylglycerol ditetradec-7-enoyl + H+ | cytosol | 3.1.3.27 | peg_3498 | -
rxn09139: Phospholipase A1 (phosphatidylglycerol, n-C14:1) (periplasm) | H2O + Phosphatidylglycerol ditetradec-7-enoyl <=> tetradecenoate + 2-Acyl-sn-glycero-3-phosphoglycerol tetradec-7-enoyl + H+ | cytosol | 3.1.1.32 | peg_2013 | -
rxn09125: Phospholipase A1 (phosphatidate, n-C14:1) (periplasm) | 1,2-ditetradec-7-enoyl-sn-glycerol 3-phosphate + H2O <=> tetradecenoate + 2-tetradec-7-enoyl-sn-glycerol 3-phosphate + H+ | cytosol | 3.1.1.32 | peg_2013 | -
rxn09132: Phospholipase A1 (phosphatidylethanolamine, n-C14:1) (periplasm) | phosphatidylethanolamine ditetradec-7-enoyl + H2O <=> tetradecenoate + 2-Acyl-sn-glycero-3-phosphoethanolamine tetradec-7-enoyl + H+ | cytosol | 3.1.1.32 | peg_2013 | -
rxn09146: Phospholipase A2 (phosphatidate, n-C14:1) (periplasm) | 1,2-ditetradec-7-enoyl-sn-glycerol 3-phosphate + H2O <=> tetradecenoate + 1-tetradec-7-enoyl-sn-glycerol 3-phosphate + H+ | cytosol | 3.1.1.4 | peg_2013 | -
rxn09153: Phospholipase A2 (phosphatidylethanolamine, n-C14:1) (periplasm) | phosphatidylethanolamine ditetradec-7-enoyl + H2O <=> tetradecenoate + 1-Acyl-sn-glycero-3-phosphoethanolamine tetradec-7-enoyl + H+ | cytosol | 3.1.1.4 | peg_2013 | -
rxn09160: Phospholipase A2 (phosphatidylglycerol, n-C14:1) (periplasm) | H2O + Phosphatidylglycerol ditetradec-7-enoyl <=> tetradecenoate + H+ + 1-Acyl-sn-glycero-3-phosphoglycerol tetradec-7-enoyl | cytosol | 3.1.1.4 | peg_2013 | -
rxn08798: Lysophospholipase L1 (2-acylglycerophosphotidate, n-C14:1) (periplasm) | 1-tetradec-7-enoyl-sn-glycerol 3-phosphate + H2O <=> tetradecenoate + Glycerol-3-phosphate + H+ | cytosol | 3.1.1.5 | peg_2157 or peg_2211 or peg_2417 | -
rxn08551: glycerol-3-phosphate acyltransferase (C18:0) | Glycerol-3-phosphate + Octadecanoyl-ACP => 1-octadecanoyl-sn-glycerol 3-phosphate + ACP | cytosol | 2.3.1.15 | peg_3197 | -
rxn05358: 2-methylbutanoyl-CoA:[acyl-carrier-protein] transferase | 2-Methylbutyryl-CoA + ACP <=> CoA + 2-methylbutyryl-ACP | cytosol | 2.3.1.0 | peg_843 | -
rxn05359: 4-methyl-3-oxo-hexanoyl-ACP:malonyl-[acyl-carrier-protein] C-acyltransferase (decarboxylating) | Malonyl-acyl-carrierprotein- + 2-methylbutyryl-ACP + H+ => 4-methyl-3-oxo-hexanoyl-ACP + CO2 + ACP | cytosol | 2.3.1.0 | peg_1250 | -
rxn05383: 3-methylbutanoyl-CoA:[acyl-carrier-protein] transferase | Isovaleryl-CoA + ACP <=> CoA + isovaleryl-ACP | cytosol | 2.3.1.0 | peg_843 | -
rxn05384: 3-methylbutanoyl-ACP:malonyl-[acyl-carrier-protein] C-acyltransferase (decarboxylating) | Malonyl-acyl-carrierprotein- + isovaleryl-ACP + H+ => CO2 + 5-methyl-3-oxo-hexanoyl-ACP + ACP | cytosol | 2.3.1.0 | peg_1250 | -
rxn05452: 14-methyl-hexa-decanoyl-ACP:[acyl-carrier-protein] transferase | 14-methyl-hexa-decanoyl-ACP + CoA <=> fa12coa + ACP | cytosol | 2.3.1.0 | peg_843 | -
rxn10215: anteisoheptadecanoyl-1-acylglycerol-3-phosphate O-acyltransferase | 1-anteisoheptadecanoyl-sn-glycerol 3-phosphate + fa12coa => 1,2-dianteisoheptadecanoyl-sn-glycerol 3-phosphate + CoA | cytosol | 2.3.1.51 | peg_3104 | -
rxn10221: anteisoheptadecanoyl-phosphatidate cytidylyltransferase | 1,2-dianteisoheptadecanoyl-sn-glycerol 3-phosphate + CTP <=> PPi + CDP-1,2-dianteisoheptadecanoylglycerol | cytosol | 2.7.7.41 | peg_2062 | -
rxn10227: anteisoheptadecanoyl-CDPdiacylglycerol-serine O-phosphatidyltransferase | CDP-1,2-dianteisoheptadecanoylglycerol + L-Serine => Dianteisoheptadecanoylphosphatidylserine + H+ + CMP | cytosol | 2.7.8.8 | peg_3126 | -
rxn10233: anteisoheptadecanoyl-phosphatidylserine decarboxylase | Dianteisoheptadecanoylphosphatidylserine + 2 H+ <=> Dianteisoheptadecanoylphosphatidylethanolamine + CO2 | cytosol | 4.1.1.65 | peg_3484 | -
rxn10260: anteisoheptadecanoyl-CDPdiacylglycerol:sn-glycerol-3-phosphate 3-phosphatidyltransferase | Glycerol-3-phosphate + CDP-1,2-dianteisoheptadecanoylglycerol <=> Dianteisoheptadecanoylphosphatidylglycerophosphate + CMP | cytosol | 2.7.8.5 | peg_320 | -
rxn10266: anteisoheptadecanoyl-Phosphatidylglycerophosphate phosphohydrolase | Dianteisoheptadecanoylphosphatidylglycerophosphate + H2O => Phosphate + Dianteisoheptadecanoylphosphatidylglycerol + H+ | cytosol | 3.1.3.27 | peg_3498 | -
rxn10254: anteisoheptadecanoyl-Diacylglycerol kinase | 1,2-Dianteisoheptadecanoyl-sn-glycerol + ATP <=> 1,2-dianteisoheptadecanoyl-sn-glycerol 3-phosphate + ADP | cytosol | 2.7.1.107 | peg_2769 | -
rxn10206: anteisoheptadecanoyl-glycerol-3-phosphate O-acyltransferase | Glycerol-3-phosphate + fa12coa => 1-anteisoheptadecanoyl-sn-glycerol 3-phosphate + CoA | cytosol | 2.3.1.15 | peg_3197 | -
rxn05453: 13-methyl-tetra-decanoyl-ACP:[acyl-carrier-protein] transferase | 13-methyl-tetra-decanoyl-ACP + CoA <=> ACP + fa3coa | cytosol | 2.3.1.0 | peg_843 | -
rxn10217: isopentadecanoyl-1-acylglycerol-3-phosphate O-acyltransferase | fa3coa + 1-isopentadecanoyl-sn-glycerol 3-phosphate => 1,2-diisopentadecanoyl-sn-glycerol 3-phosphate + CoA | cytosol | 2.3.1.51 | peg_3104 | -
rxn10223: isopentadecanoyl-phosphatidate cytidylyltransferase | 1,2-diisopentadecanoyl-sn-glycerol 3-phosphate + CTP <=> PPi + CDP-1,2-diisopentadecanoylglycerol | cytosol | 2.7.7.41 | peg_2062 | -
rxn10229: isopentadecanoyl-CDPdiacylglycerol-serine O-phosphatidyltransferase | CDP-1,2-diisopentadecanoylglycerol + L-Serine => Diisopentadecanoylphosphatidylserine + H+ + CMP | cytosol | 2.7.8.8 | peg_3126 | -
rxn10235: isopentadecanoyl-phosphatidylserine decarboxylase | Diisopentadecanoylphosphatidylserine + 2 H+ <=> Diisopentadecanoylphosphatidylethanolamine + CO2 | cytosol | 4.1.1.65 | peg_3484 | -
rxn10262: isopentadecanoyl-CDPdiacylglycerol:sn-glycerol-3-phosphate 3-phosphatidyltransferase | Glycerol-3-phosphate + CDP-1,2-diisopentadecanoylglycerol <=> Diisopentadecanoylphosphatidylglycerophosphate + CMP | cytosol | 2.7.8.5 | peg_320 | -
rxn10268: isopentadecanoyl-Phosphatidylglycerophosphate phosphohydrolase | Diisopentadecanoylphosphatidylglycerophosphate + H2O => Diisopentadecanoylphosphatidylglycerol + Phosphate + H+ | cytosol | 3.1.3.27 | peg_3498 | -
rxn10256: isopentadecanoyl-Diacylglycerol kinase | 1,2-Diisopentadecanoyl-sn-glycerol + ATP <=> 1,2-diisopentadecanoyl-sn-glycerol 3-phosphate + ADP | cytosol | 2.7.1.107 | peg_2769 | -
rxn10208: isopentadecanoyl-glycerol-3-phosphate O-acyltransferase | Glycerol-3-phosphate + fa3coa => CoA + 1-isopentadecanoyl-sn-glycerol 3-phosphate | cytosol | 2.3.1.15 | peg_3197 | -
rxn05454: 15-methyl-hexa-decanoyl-ACP:[acyl-carrier-protein] transferase | CoA + 15-methyl-hexa-decanoyl-ACP <=> fa11coa + ACP | cytosol | 2.3.1.0 | peg_843 | -
rxn10214: isoheptadecanoyl-1-acylglycerol-3-phosphate O-acyltransferase | 1-isoheptadecanoyl-sn-glycerol 3-phosphate + fa11coa => CoA + 1,2-diisoheptadecanoyl-sn-glycerol 3-phosphate | cytosol | 2.3.1.51 | peg_3104 | -
rxn10220: isoheptadecanoyl-phosphatidate cytidylyltransferase | 1,2-diisoheptadecanoyl-sn-glycerol 3-phosphate + CTP <=> PPi + CDP-1,2-diisoheptadecanoylglycerol | cytosol | 2.7.7.41 | peg_2062 | -
rxn10226: isoheptadecanoyl-CDPdiacylglycerol-serine O-phosphatidyltransferase | CDP-1,2-diisoheptadecanoylglycerol + L-Serine => Diisoheptadecanoylphosphatidylserine + H+ + CMP | cytosol | 2.7.8.8 | peg_3126 | -
rxn10232: isoheptadecanoyl-phosphatidylserine decarboxylase | Diisoheptadecanoylphosphatidylserine + 2 H+ <=> Diisoheptadecanoylphosphatidylethanolamine + CO2 | cytosol | 4.1.1.65 | peg_3484 | -
rxn10259: isoheptadecanoyl-CDPdiacylglycerol:sn-glycerol-3-phosphate 3-phosphatidyltransferase | Glycerol-3-phosphate + CDP-1,2-diisoheptadecanoylglycerol <=> Diisoheptadecanoylphosphatidylglycerophosphate + CMP | cytosol | 2.7.8.5 | peg_320 | -
rxn10265: isoheptadecanoyl-Phosphatidylglycerophosphate phosphohydrolase | Diisoheptadecanoylphosphatidylglycerophosphate + H2O => Phosphate + Diisoheptadecanoylphosphatidylglycerol + H+ | cytosol | 3.1.3.27 | peg_3498 | -
rxn10253: isoheptadecanoyl-Diacylglycerol kinase | 1,2-Diisoheptadecanoyl-sn-glycerol + ATP <=> 1,2-diisoheptadecanoyl-sn-glycerol 3-phosphate + ADP | cytosol | 2.7.1.107 | peg_2769 | -
rxn10205: isoheptadecanoyl-glycerol-3-phosphate O-acyltransferase | Glycerol-3-phosphate + fa11coa => 1-isoheptadecanoyl-sn-glycerol 3-phosphate + CoA | cytosol | 2.3.1.15 | peg_3197 | -
rxn05455: 12-methyl-tridecanoyl-ACP:[acyl-carrier-protein] transferase | 12-methyl-tridecanoyl-ACP + CoA <=> fa1coa + ACP | cytosol | 2.3.1.0 | peg_843 | -
rxn10216: isotetradecanoyl-1-acylglycerol-3-phosphate O-acyltransferase | 1-isotetradecanoyl-sn-glycerol 3-phosphate + fa1coa => CoA + 1,2-diisotetradecanoyl-sn-glycerol 3-phosphate | cytosol | 2.3.1.51 | peg_3104 | -
rxn10222: isotetradecanoyl-phosphatidate cytidylyltransferase | 1,2-diisotetradecanoyl-sn-glycerol 3-phosphate + CTP <=> CDP-1,2-diisotetradecanoylglycerol + PPi | cytosol | 2.7.7.41 | peg_2062 | -
rxn10228: isotetradecanoyl-CDPdiacylglycerol-serine O-phosphatidyltransferase | CDP-1,2-diisotetradecanoylglycerol + L-Serine => Diisotetradecanoylphosphatidylserine + H+ + CMP | cytosol | 2.7.8.8 | peg_3126 | -